One subsystem of 359787.11 (emmamglass/PATHGENN), a genome-scale metabolic model of Staphylococcus aureus subsp. aureus JH1: 19 reactions and 5 genes.
The model file names no subsystems; reactions are grouped by the subsystem or pathway that their identifiers have in BiGG, VMH, KEGG or MetaCyc, so a group may be only a fragment of its pathway.
Identifiers like sah:SaurJH1_0221 are KEGG genes, often of other species, which seem to stand in for this genome's matching genes.

- 3-Oxododecanoyl-CoA + CoA <=> Decanoyl-CoA + Acetyl-CoA in the cytosol. 3-ketoacyl-CoA thiolase (EC 2.3.1.16), encoded by sah:SaurJH1_0221.
- Butyryl-CoA + Acetyl-CoA <=> 3-Oxohexanoyl-CoA + CoA in the cytosol. Acetyl-Coa C-Acyltransferase, Putative / 3-Ketoacyl-Coa Thiolase, Putative (EC 2.3.1.16, 2.3.1.9), encoded by sah:SaurJH1_0221 or sah:SaurJH1_0412 or sau:SA0534.
- NADH + H+ + 3-Oxohexanoyl-CoA <=> NAD + (S)-Hydroxyhexanoyl-CoA in the cytosol. 3-Hydroxyacyl-Coa Dehydrogenase (C6:0) (EC 1.1.1.211, 1.1.1.35), encoded by sau:SA0224.
- (S)-Hydroxyhexanoyl-CoA <=> (2E)-Hexenoyl-CoA + H2O in the cytosol. Enoyl-Coa Hydratase (C6:0) (EC 4.2.1.-, 4.2.1.17, 4.2.1.74), encoded by dex:HWD60_13890.
- 3-Oxopalmitoyl-CoA + CoA <=> Myristoyl-CoA + Acetyl-CoA in the cytosol. 3-ketoacyl-CoA thiolase (EC 2.3.1.155, 2.3.1.16), encoded by sah:SaurJH1_0221.
- Hexanoyl-CoA + Acetyl-CoA <=> 3-Oxooctanoyl-CoA + CoA in the cytosol. Acetyl-Coa C-Acyltransferase, Putative / 3-Ketoacyl-Coa Thiolase, Putative (EC 2.3.1.16), encoded by sah:SaurJH1_0221.
- NADH + H+ + 3-Oxooctanoyl-CoA <=> NAD + (S)-Hydroxyoctanoyl-CoA in the cytosol. 3-Hydroxyacyl-Coa Dehydrogenase (C8:0) (EC 1.1.1.211, 1.1.1.35), encoded by sau:SA0224.
- (S)-Hydroxyoctanoyl-CoA <=> (2E)-Octenoyl-CoA + H2O in the cytosol. Enoyl-Coa Hydratase (C8:0) (EC 4.2.1.17, 4.2.1.74), encoded by dex:HWD60_13890.
- 3-Oxotetradecanoyl-CoA + CoA <=> Lauroyl-CoA + Acetyl-CoA in the cytosol. 3-ketoacyl-CoA thiolase (EC 2.3.1.16), encoded by sah:SaurJH1_0221.
- 3-Oxodecanoyl-CoA + CoA <=> Octanoyl-CoA + Acetyl-CoA in the cytosol. 3-ketoacyl-CoA thiolase (EC 2.3.1.16), encoded by sah:SaurJH1_0221.
- (S)-3-Hydroxyacyl-CoA <=> trans-2-Enoyl-CoA + H2O in the cytosol. (3S)-3-Hydroxyacyl-CoA hydro-lyase (EC 4.2.1.-, 4.2.1.134, 4.2.1.17), encoded by dex:HWD60_13890.
- NADH + H+ + 3-Oxopalmitoyl-CoA <=> NAD + (S)-3-Hydroxyhexadecanoyl-CoA in the cytosol. 3-Hydroxyacyl-Coa Dehydrogenase (C16:0) (EC 1.1.1.211, 1.1.1.35), encoded by sau:SA0224.
- (S)-3-Hydroxyhexadecanoyl-CoA <=> (2E)-Hexadecenoyl-CoA + H2O in the cytosol. Enoyl-Coa Hydratase (C16:0) (EC 4.2.1.17, 4.2.1.74), encoded by dex:HWD60_13890.
- NADH + H+ + 3-Oxodecanoyl-CoA <=> NAD + (S)-Hydroxydecanoyl-CoA in the cytosol. 3-Hydroxyacyl-Coa Dehydrogenase (C10:0) (EC 1.1.1.211, 1.1.1.35), encoded by sau:SA0224.
- (S)-Hydroxydecanoyl-CoA <=> (2E)-Decenoyl-CoA + H2O in the cytosol. Enoyl-Coa Hydratase (C10:0) (EC 4.2.1.17, 4.2.1.74), encoded by dex:HWD60_13890.
- NADH + H+ + 3-Oxododecanoyl-CoA <=> NAD + (S)-3-Hydroxydodecanoyl-CoA in the cytosol. 3-Hydroxyacyl-Coa Dehydrogenase (C12:0) (EC 1.1.1.211, 1.1.1.35), encoded by sau:SA0224.
- (S)-3-Hydroxydodecanoyl-CoA <=> (2E)-Dodecenoyl-CoA + H2O in the cytosol. Enoyl-Coa Hydratase (C12:0) (EC 4.2.1.17, 4.2.1.74), encoded by dex:HWD60_13890.
- NADH + H+ + 3-Oxotetradecanoyl-CoA <=> NAD + (S)-3-Hydroxytetradecanoyl-CoA in the cytosol. 3-Hydroxyacyl-Coa Dehydrogenase (C14:0) (EC 1.1.1.211, 1.1.1.35), encoded by sau:SA0224.
- (S)-3-Hydroxytetradecanoyl-CoA <=> (2E)-Tetradecenoyl-CoA + H2O in the cytosol. Enoyl-Coa Hydratase (C14:0) (EC 4.2.1.17, 4.2.1.74), encoded by dex:HWD60_13890.

Genes: sah:SaurJH1_0221, sah:SaurJH1_0412, sau:SA0534, dex:HWD60_13890, sau:SA0224

Subsystem: Fatty acid elongation